Pathway: Metabolic pathways - Dysgonomonas sp. HDW5B (part 2 of 6)
KEGG pathway dyh01100
Organism: Dysgonomonas sp. HDW5B (Prokaryotes > Bacteria > Bacteroidota > Dysgonomonas)
Derived from the reference map by orthology, which does not show that the pathway is active here.
Only part of this genome's gene assignments is listed here.

PreQ1 biosynthesis, GTP => 7-Aminomethyl-7-deazaguanine (module M00988, complete in this genome)
7) 7-Carboxy-7-carbaguanine <=> 7-Cyano-7-carbaguanine. 2 ATP + Ammonia + 7-Carboxy-7-carbaguanine <=> 2 AMP + 2 Diphosphate + 7-Cyano-7-carbaguanine (R09978, EC 6.3.4.20). Catalysed by 7-cyano-7-deazaguanine synthase: queC (G7051_13305).
8) 7-Cyano-7-carbaguanine <=> 7-Aminomethyl-7-carbaguanine. 7-Aminomethyl-7-carbaguanine + 2 NADP+ <=> 7-Cyano-7-carbaguanine + 2 NADPH + 2 H+ (R07605, EC 1.7.1.13). Catalysed by 7-cyano-7-deazaguanine reductase: queF (G7051_13295).

Citrate cycle, first carbon oxidation, oxaloacetate => 2-oxoglutarate (module M00010, complete in this genome)
1) Oxaloacetate + Acetyl-CoA <=> Citrate. Citrate + CoA <=> Acetyl-CoA + H2O + Oxaloacetate (R00351, EC 2.3.3.1). Catalysed by citrate synthase: G7051_01825.
2) Citrate <=> Isocitrate. Citrate <=> cis-Aconitate + H2O (R01325, EC 4.2.1.3). Catalysed by aconitate hydratase: G7051_01840. Then: Isocitrate <=> cis-Aconitate + H2O (R01900, EC 4.2.1.3). Catalysed by aconitate hydratase: G7051_01840. Alternatively: Citrate <=> Isocitrate (R01324, EC 4.2.1.3). Catalysed by aconitate hydratase: G7051_01840.
3) Isocitrate <=> 2-Oxoglutarate. Isocitrate + NADP+ <=> Oxalosuccinate + NADPH + H+ (R01899, EC 1.1.1.42). Catalysed by isocitrate dehydrogenase: icd (G7051_01830). Then: Oxalosuccinate <=> 2-Oxoglutarate + CO2 (R00268, EC 1.1.1.42). Catalysed by isocitrate dehydrogenase: icd. Alternatively: Isocitrate + NADP+ <=> 2-Oxoglutarate + CO2 + NADPH + H+ (R00267, EC 1.1.1.42). Catalysed by isocitrate dehydrogenase: icd.

NAD biosynthesis, aspartate => quinolinate => NAD (module M00115, complete in this genome)
1) L-Aspartate <=> Iminoaspartate. L-Aspartate + Oxygen <=> Iminoaspartate + Hydrogen peroxide (R00481, EC 1.4.3.16). Catalysed by L-aspartate oxidase: nadB (G7051_08190). Alternatively: L-Aspartate + NAD+ <=> Iminoaspartate + NADH + H+ (R07410, EC 1.4.1.21). Catalysed by aspartate dehydrogenase: G7051_01490. Alternatively: L-Aspartate + NADP+ <=> Iminoaspartate + NADPH + H+ (R07407, EC 1.4.1.21). Catalysed by aspartate dehydrogenase: G7051_01490.
2) Iminoaspartate <=> Quinolinate. Quinolinate + 2 H2O + Orthophosphate <=> Iminoaspartate + Glycerone phosphate (R04292, EC 2.5.1.72). Catalysed by quinolinate synthase: nadA (G7051_08195).
3) Quinolinate <=> Nicotinate D-ribonucleotide. Nicotinate D-ribonucleotide + Diphosphate + CO2 <=> Quinolinate + 5-Phospho-alpha-D-ribose 1-diphosphate (R03348, EC 2.4.2.19). Catalysed by nicotinate-nucleotide pyrophosphorylase (carboxylating): nadC (G7051_08185).
4) Nicotinate D-ribonucleotide <=> Deamino-NAD+. ATP + Nicotinate D-ribonucleotide <=> Diphosphate + Deamino-NAD+ (R03005, EC 2.7.7.18). Catalysed by nicotinate-nucleotide adenylyltransferase: G7051_01160.
5) Deamino-NAD+ <=> NAD+. ATP + Deamino-NAD+ + L-Glutamine + H2O <=> AMP + Diphosphate + NAD+ + L-Glutamate (R00257, EC 6.3.5.1). Catalysed by NAD+ synthase (glutamine-hydrolysing): G7051_17760.

Tryptophan biosynthesis, chorismate => tryptophan (module M00023, complete in this genome)
1) Chorismate <=> Anthranilate. Chorismate + Ammonia <=> Anthranilate + Pyruvate + H2O (R00985, EC 4.1.3.27). Catalysed by anthranilate synthase component I: G7051_15770; anthranilate synthase component II: G7051_15775. Alternatively: Chorismate + L-Glutamine <=> Anthranilate + Pyruvate + L-Glutamate (R00986, EC 4.1.3.27). Catalysed by anthranilate synthase component I: G7051_15770; anthranilate synthase component II: G7051_15775.
2) Anthranilate <=> N-(5-Phospho-D-ribosyl)anthranilate. N-(5-Phospho-D-ribosyl)anthranilate + Diphosphate <=> Anthranilate + 5-Phospho-alpha-D-ribose 1-diphosphate (R01073, EC 2.4.2.18). Catalysed by anthranilate phosphoribosyltransferase: trpD (G7051_15785).
3) N-(5-Phospho-D-ribosyl)anthranilate <=> 1-(2-Carboxyphenylamino)-1-deoxy-D-ribulose 5-phosphate (R03509, EC 5.3.1.24). Catalysed by phosphoribosylanthranilate isomerase: G7051_15805.
4) 1-(2-Carboxyphenylamino)-1-deoxy-D-ribulose 5-phosphate <=> Indoleglycerol phosphate. 1-(2-Carboxyphenylamino)-1-deoxy-D-ribulose 5-phosphate <=> Indoleglycerol phosphate + CO2 + H2O (R03508, EC 4.1.1.48). Catalysed by indole-3-glycerol phosphate synthase: trpC (G7051_15800).
5) Indoleglycerol phosphate <=> L-Tryptophan. L-Serine + Indoleglycerol phosphate <=> L-Tryptophan + D-Glyceraldehyde 3-phosphate + H2O (R02722, EC 4.2.1.20). Catalysed by tryptophan synthase alpha chain: G7051_15810; tryptophan synthase beta chain: trpB (G7051_15765); tryptophan synthase beta chain: G7051_15780.

Citrate cycle, second carbon oxidation, 2-oxoglutarate => oxaloacetate (module M00011, complete in this genome)
1) 2-Oxoglutarate + Enzyme N6-(lipoyl)lysine => [Dihydrolipoyllysine-residue succinyltransferase] S-succinyldihydrolipoyllysine. Reaction R00621 then R03316 or R01700.
2) [Dihydrolipoyllysine-residue succinyltransferase] S-succinyldihydrolipoyllysine => Succinyl-CoA + Enzyme N6-(dihydrolipoyl)lysine. Succinyl-CoA + Enzyme N6-(dihydrolipoyl)lysine <=> CoA + [Dihydrolipoyllysine-residue succinyltransferase] S-succinyldihydrolipoyllysine (R02570, EC 2.3.1.61). Catalysed by 2-oxoglutarate dehydrogenase E2 component (dihydrolipoamide succinyltransferase): G7051_00920.
3) Enzyme N6-(dihydrolipoyl)lysine <=> Enzyme N6-(lipoyl)lysine. Enzyme N6-(dihydrolipoyl)lysine + NAD+ <=> Enzyme N6-(lipoyl)lysine + NADH + H+ (R07618, EC 1.8.1.4). Catalysed by dihydrolipoyl dehydrogenase: lpdA (G7051_00930).
- Alternative to steps 1-2: 2-Oxoglutarate <=> Succinyl-CoA. 2 Reduced ferredoxin + Succinyl-CoA + CO2 + 2 H+ <=> 2 Oxidized ferredoxin + 2-Oxoglutarate + CoA (R01197, EC 1.2.7.11, 1.2.7.3). Catalysed by 2-oxoglutarate/2-oxoacid ferredoxin oxidoreductase subunit alpha: vorB (G7051_15010), G7051_16235; 2-oxoglutarate/2-oxoacid ferredoxin oxidoreductase subunit beta: G7051_15015, G7051_16230; 2-oxoglutarate ferredoxin oxidoreductase subunit delta: G7051_15005; 2-oxoglutarate ferredoxin oxidoreductase subunit gamma: G7051_15020.
4) Succinyl-CoA <=> Succinate. ATP + Succinate + CoA <=> ADP + Orthophosphate + Succinyl-CoA (R00405, EC 6.2.1.5). Catalysed by succinyl-CoA synthetase alpha subunit: sucD (G7051_14690); succinyl-CoA synthetase beta subunit: sucC (G7051_14695).
5) Succinate <=> Fumarate. Quinone + Succinate <=> Hydroquinone + Fumarate (R02164, EC 1.3.5.1). Catalysed by succinate dehydrogenase flavoprotein subunit: G7051_08325; succinate dehydrogenase iron-sulfur subunit: G7051_08320.
6) Fumarate <=> (S)-Malate. (S)-Malate <=> Fumarate + H2O (R01082, EC 4.2.1.2). Catalysed by fumarate hydratase, class I: G7051_13365; fumarate hydratase, class II: fumC (G7051_08725).
7) (S)-Malate <=> Oxaloacetate. (S)-Malate + NAD+ <=> Oxaloacetate + NADH + H+ (R00342, EC 1.1.1.37). Catalysed by malate dehydrogenase: G7051_14765, mdh (G7051_17050).

Lycopene biosynthesis, geranylgeranyl-PP => lycopene (module M00097, complete in this genome)
1) Geranylgeranyl diphosphate <=> Prephytoene diphosphate. 2 Geranylgeranyl diphosphate <=> Diphosphate + Prephytoene diphosphate (R02065, EC 2.5.1.32). Catalysed by 15-cis-phytoene synthase: G7051_08915.
2) Prephytoene diphosphate <=> 15-cis-Phytoene. Prephytoene diphosphate <=> Diphosphate + 15-cis-Phytoene (R04218, EC 2.5.1.32). Catalysed by 15-cis-phytoene synthase: G7051_08915.
3) 15-cis-Phytoene <=> 15,9'-dicis-Phytofluene. Reaction R09653.
4) 15,9'-dicis-Phytofluene <=> 9,15,9'-tricis-zeta-Carotene. Reaction R09654.
5) 9,15,9'-tricis-zeta-Carotene <=> 9,9'-dicis-zeta-Carotene. Reaction R09655.
6) 9,9'-dicis-zeta-Carotene <=> 7,9,9'-tricis-Neurosporene. Reaction R09656.
7) 7,9,9'-tricis-Neurosporene <=> 7,9,7',9'-tetracis-Lycopene. Reaction R09658.
8) 7,9,7',9'-tetracis-Lycopene <=> Lycopene. Reaction R07512.
9) From the product of step 2: 15-cis-Phytoene <=> all-trans-Phytofluene. 15-cis-Phytoene + Acceptor <=> all-trans-Phytofluene + Reduced acceptor (R09692, EC 1.3.99.28, 1.3.99.29, 1.3.99.31). Catalysed by phytoene desaturase: crtI (G7051_08910).
10) all-trans-Phytofluene <=> all-trans-zeta-Carotene. all-trans-Phytofluene + Acceptor <=> all-trans-zeta-Carotene + Reduced acceptor (R04787, EC 1.3.99.28, 1.3.99.29, 1.3.99.31). Catalysed by phytoene desaturase: crtI.
11) all-trans-zeta-Carotene <=> all-trans-Neurosporene. all-trans-zeta-Carotene + Reduced acceptor + Oxygen <=> all-trans-Neurosporene + 2 H2O + Acceptor (R04798, EC 1.3.99.26, 1.3.99.28, 1.3.99.31). Catalysed by phytoene desaturase: crtI.
12) all-trans-Neurosporene <=> Lycopene. all-trans-Neurosporene + Reduced acceptor + Oxygen <=> Lycopene + Acceptor + 2 H2O (R04800, EC 1.3.99.26, 1.3.99.31). Catalysed by phytoene desaturase: crtI.

Guanine ribonucleotide biosynthesis, IMP => GDP,GTP (module M00050, complete in this genome)
1) IMP <=> Xanthosine 5'-phosphate. IMP + NAD+ + H2O <=> Xanthosine 5'-phosphate + NADH + H+ (R01130, EC 1.1.1.205). Catalysed by IMP dehydrogenase: guaB (G7051_07265).
2) Xanthosine 5'-phosphate <=> GMP. ATP + Xanthosine 5'-phosphate + Ammonia <=> AMP + Diphosphate + GMP (R01230, EC 6.3.5.2). Catalysed by GMP synthase (glutamine-hydrolysing): guaA (G7051_06125). Alternatively: ATP + Xanthosine 5'-phosphate + L-Glutamine + H2O <=> AMP + Diphosphate + GMP + L-Glutamate (R01231, EC 6.3.5.2). Catalysed by GMP synthase (glutamine-hydrolysing): guaA.
3) GMP <=> GDP. ATP + GMP <=> ADP + GDP (R00332, EC 2.7.4.8). Catalysed by guanylate kinase: gmk (G7051_01165).
4) GDP <=> GTP. ATP + GDP <=> ADP + GTP (R00330, EC 2.7.4.6). Catalysed by nucleoside-diphosphate kinase: ndk (G7051_06585).

Pyrimidine ribonucleotide biosynthesis, UMP => UDP/UTP,CDP/CTP (module M00052, complete in this genome)
1) UMP <=> UDP. ATP + UMP <=> ADP + UDP (R00158, EC 2.7.4.22). Catalysed by uridylate kinase: G7051_04255.
2) UDP <=> UTP. ATP + UDP <=> ADP + UTP (R00156, EC 2.7.4.6). Catalysed by nucleoside-diphosphate kinase: ndk.
3) UTP <=> CTP. ATP + UTP + Ammonia <=> ADP + Orthophosphate + CTP (R00571, EC 6.3.4.2). Catalysed by CTP synthase: G7051_17005. Alternatively: ATP + UTP + L-Glutamine + H2O <=> ADP + Orthophosphate + CTP + L-Glutamate (R00573, EC 6.3.4.2). Catalysed by CTP synthase: G7051_17005.
4) CTP <=> CDP. ATP + CDP <=> ADP + CTP (R00570, EC 2.7.4.6). Catalysed by nucleoside-diphosphate kinase: ndk.

Pentose phosphate pathway, oxidative phase, glucose-6P => ribulose-5P (module M00006, complete in this genome)
1) beta-D-Glucose 6-phosphate <=> D-Glucono-1,5-lactone 6-phosphate. beta-D-Glucose 6-phosphate + NADP+ <=> D-Glucono-1,5-lactone 6-phosphate + NADPH + H+ (R02736, EC 1.1.1.363, 1.1.1.49). Catalysed by glucose-6-phosphate 1-dehydrogenase: zwf (G7051_09645). Alternatively: beta-D-Glucose 6-phosphate + NAD+ <=> D-Glucono-1,5-lactone 6-phosphate + NADH + H+ (R10907, EC 1.1.1.363). Catalysed by glucose-6-phosphate 1-dehydrogenase: zwf.
2) D-Glucono-1,5-lactone 6-phosphate <=> 6-Phospho-D-gluconate. D-Glucono-1,5-lactone 6-phosphate + H2O <=> 6-Phospho-D-gluconate (R02035, EC 3.1.1.31). Catalysed by 6-phosphogluconolactonase: pgl (G7051_09650); 6-phosphogluconolactonase: G7051_17695.
3) 6-Phospho-D-gluconate <=> D-Ribulose 5-phosphate. 6-Phospho-D-gluconate + NADP+ <=> D-Ribulose 5-phosphate + CO2 + NADPH + H+ (R01528, EC 1.1.1.44). Catalysed by 6-phosphogluconate dehydrogenase: gnd (G7051_09640). Alternatively: 6-Phospho-D-gluconate + NAD+ <=> D-Ribulose 5-phosphate + CO2 + NADH + H+ (R10221, EC 1.1.1.343). Catalysed by 6-phosphogluconate dehydrogenase: gnd.

Coenzyme A biosynthesis, pantothenate => CoA (module M00120, complete in this genome)
1) Pantothenate <=> D-4'-Phosphopantothenate. ATP + Pantothenate <=> ADP + D-4'-Phosphopantothenate (R03018, EC 2.7.1.33). Catalysed by type I pantothenate kinase: G7051_15910.
2) D-4'-Phosphopantothenate <=> (R)-4'-Phosphopantothenoyl-L-cysteine. CTP + D-4'-Phosphopantothenate + L-Cysteine <=> CMP + Diphosphate + (R)-4'-Phosphopantothenoyl-L-cysteine (R04231, EC 6.3.2.5). Catalysed by phosphopantothenoylcysteine decarboxylase / phosphopantothenate---cysteine ligase: coaBC (G7051_03245).
3) (R)-4'-Phosphopantothenoyl-L-cysteine <=> Pantetheine 4'-phosphate. (R)-4'-Phosphopantothenoyl-L-cysteine <=> Pantetheine 4'-phosphate + CO2 (R03269, EC 4.1.1.36). Catalysed by phosphopantothenoylcysteine decarboxylase / phosphopantothenate---cysteine ligase: coaBC.
4) Pantetheine 4'-phosphate <=> Dephospho-CoA. ATP + Pantetheine 4'-phosphate <=> Diphosphate + Dephospho-CoA (R03035, EC 2.7.7.3). Catalysed by pantetheine-phosphate adenylyltransferase: coaD (G7051_03955).
5) Dephospho-CoA <=> CoA. ATP + Dephospho-CoA <=> ADP + CoA (R00130, EC 2.7.1.24). Catalysed by dephospho-CoA kinase: G7051_16470.

Galacturonate degradation, bacteria, galacturonate => pyruvate + glyceraldehyde-3P (module M00631, complete in this genome)
1) D-Galacturonate <=> D-Tagaturonate (R01983, EC 5.3.1.12). Catalysed by glucuronate isomerase: uxaC (G7051_02725).
2) D-Tagaturonate <=> D-Altronate. D-Altronate + NAD+ <=> D-Tagaturonate + NADH + H+ (R02555, EC 1.1.1.58). Catalysed by tagaturonate reductase: G7051_02750.
3) D-Altronate <=> 2-Dehydro-3-deoxy-D-gluconate. D-Altronate <=> 2-Dehydro-3-deoxy-D-gluconate + H2O (R01540, EC 4.2.1.7). Catalysed by altronate hydrolase: G7051_02760.
4) 2-Dehydro-3-deoxy-D-gluconate <=> 2-Dehydro-3-deoxy-6-phospho-D-gluconate. ATP + 2-Dehydro-3-deoxy-D-gluconate <=> ADP + 2-Dehydro-3-deoxy-6-phospho-D-gluconate (R01541, EC 2.7.1.45). Catalysed by 2-dehydro-3-deoxygluconokinase: G7051_02730, G7051_15245.
5) 2-Dehydro-3-deoxy-6-phospho-D-gluconate <=> Pyruvate + D-Glyceraldehyde 3-phosphate. 2-Dehydro-3-deoxy-6-phospho-D-gluconate <=> D-Glyceraldehyde 3-phosphate + Pyruvate (R05605, EC 4.1.2.14). Catalysed by 2-dehydro-3-deoxyphosphogluconate aldolase / (4S)-4-hydroxy-2-oxoglutarate aldolase: G7051_02740, G7051_15250.

Adenine ribonucleotide biosynthesis, IMP => ADP,ATP (module M00049, complete in this genome)
1) IMP <=> N6-(1,2-Dicarboxyethyl)-AMP. GTP + IMP + L-Aspartate <=> GDP + Orthophosphate + N6-(1,2-Dicarboxyethyl)-AMP (R01135, EC 6.3.4.4). Catalysed by adenylosuccinate synthase: G7051_04515.
2) N6-(1,2-Dicarboxyethyl)-AMP <=> AMP. N6-(1,2-Dicarboxyethyl)-AMP <=> Fumarate + AMP (R01083, EC 4.3.2.2). Catalysed by adenylosuccinate lyase: purB (G7051_09850).
3) AMP <=> ADP. ATP + AMP <=> 2 ADP (R00127, EC 2.7.4.3). Catalysed by adenylate kinase: G7051_13340.
4) ADP <=> ATP. ATP + NDP <=> ADP + Nucleoside triphosphate (R00331, EC 2.7.4.6). Catalysed by nucleoside-diphosphate kinase: ndk.

CMP-KDO biosynthesis, ribulose-5P => CMP-KDO (module M00063, complete in this genome)
1) D-Ribulose 5-phosphate <=> D-Arabinose 5-phosphate. D-Arabinose 5-phosphate <=> D-Ribulose 5-phosphate (R01530, EC 5.3.1.13). Catalysed by arabinose-5-phosphate isomerase: G7051_07575.
2) D-Arabinose 5-phosphate <=> 3-Deoxy-D-manno-octulosonate 8-phosphate. 3-Deoxy-D-manno-octulosonate 8-phosphate + Orthophosphate <=> Phosphoenolpyruvate + D-Arabinose 5-phosphate + H2O (R03254, EC 2.5.1.55). Catalysed by 2-dehydro-3-deoxyphosphooctonate aldolase (KDO 8-P synthase): kdsA (G7051_16585).
3) 3-Deoxy-D-manno-octulosonate 8-phosphate <=> 3-Deoxy-D-manno-octulosonate. 3-Deoxy-D-manno-octulosonate 8-phosphate + H2O <=> 3-Deoxy-D-manno-octulosonate + Orthophosphate (R03350, EC 3.1.3.45). Catalysed by 3-deoxy-D-manno-octulosonate 8-phosphate phosphatase (KDO 8-P phosphatase): G7051_16425.
4) 3-Deoxy-D-manno-octulosonate <=> CMP-3-deoxy-D-manno-octulosonate. CTP + 3-Deoxy-D-manno-octulosonate <=> Diphosphate + CMP-3-deoxy-D-manno-octulosonate (R03351, EC 2.7.7.38). Catalysed by 3-deoxy-manno-octulosonate cytidylyltransferase (CMP-KDO synthetase): kdsB (G7051_17265).

C1-unit interconversion, prokaryotes (module M00140, complete in this genome)
1) Tetrahydrofolate <=> 5,10-Methylenetetrahydrofolate. 5,10-Methylenetetrahydrofolate + Glycine + H2O <=> Tetrahydrofolate + L-Serine (R00945, EC 2.1.2.1). Catalysed by glycine hydroxymethyltransferase: G7051_01295.
2) 5,10-Methylenetetrahydrofolate <=> 5,10-Methenyltetrahydrofolate. 5,10-Methylenetetrahydrofolate + NADP+ <=> 5,10-Methenyltetrahydrofolate + NADPH (R01220, EC 1.5.1.5). Catalysed by methylenetetrahydrofolate dehydrogenase (NADP+) / methenyltetrahydrofolate cyclohydrolase: folD (G7051_10560).
3) 5,10-Methenyltetrahydrofolate <=> 10-Formyltetrahydrofolate. 5,10-Methenyltetrahydrofolate + H2O <=> 10-Formyltetrahydrofolate + H+ (R01655, EC 3.5.4.9). Catalysed by methylenetetrahydrofolate dehydrogenase (NADP+) / methenyltetrahydrofolate cyclohydrolase: folD.
4) 10-Formyltetrahydrofolate <=> Tetrahydrofolate. Tetrahydrofolate + Formate + ATP <=> ADP + Orthophosphate + 10-Formyltetrahydrofolate (R00943, EC 6.3.4.3). Catalysed by formate--tetrahydrofolate ligase: G7051_06495.

Isoleucine biosynthesis, pyruvate => 2-oxobutanoate (module M00535, complete in this genome)
1) Pyruvate <=> (R)-2-Methylmalate. Acetyl-CoA + Pyruvate + H2O <=> (R)-2-Methylmalate + CoA (R07399, EC 2.3.3.21). Catalysed by (R)-citramalate synthase: G7051_15850.
2) (R)-2-Methylmalate <=> 2-Methylmaleate. (R)-2-Methylmalate <=> 2-Methylmaleate + H2O (R03896, EC 4.2.1.35). Catalysed by 3-isopropylmalate/(R)-2-methylmalate dehydratase large subunit: leuC (G7051_15860); 3-isopropylmalate/(R)-2-methylmalate dehydratase small subunit: leuD (G7051_15855).
3) 2-Methylmaleate <=> D-erythro-3-Methylmalate. 2-Methylmaleate + H2O <=> D-erythro-3-Methylmalate (R03898, EC 4.2.1.35). Catalysed by 3-isopropylmalate/(R)-2-methylmalate dehydratase large subunit: leuC; 3-isopropylmalate/(R)-2-methylmalate dehydratase small subunit: leuD.
4) D-erythro-3-Methylmalate <=> 2-Oxobutanoate. 2-Oxobutanoate + CO2 + NADH + H+ <=> D-erythro-3-Methylmalate + NAD+ (R00994, EC 1.1.1.85). Catalysed by 3-isopropylmalate dehydrogenase: leuB (G7051_15845).

Glycine cleavage system (module M00621, complete in this genome)
1) Glycine + Lipoylprotein <=> [Protein]-S8-aminomethyldihydrolipoyllysine + CO2 (R03425, EC 1.4.4.2). Catalysed by glycine cleavage system P protein (glycine dehydrogenase) subunit 1: G7051_00940; glycine cleavage system P protein (glycine dehydrogenase) subunit 2: G7051_00935.
2) [Protein]-S8-aminomethyldihydrolipoyllysine + Tetrahydrofolate <=> Dihydrolipoylprotein + 5,10-Methylenetetrahydrofolate + Ammonia (R04125, EC 2.1.2.10). Catalysed by glycine cleavage system T protein (aminomethyltransferase): gcvT (G7051_00950).
3) Dihydrolipoylprotein <=> Lipoylprotein. Dihydrolipoylprotein + NAD+ <=> Lipoylprotein + NADH + H+ (R03815, EC 1.8.1.4). Catalysed by dihydrolipoyl dehydrogenase: lpdA.
4) From the substrate of step 2: Glycine + Tetrahydrofolate <=> Ammonia + 5,10-Methylenetetrahydrofolate. Glycine + Tetrahydrofolate + NAD+ <=> 5,10-Methylenetetrahydrofolate + Ammonia + CO2 + NADH + H+ (R01221, EC 1.4.1.27). Catalysed by glycine cleavage system P protein (glycine dehydrogenase) subunit 1: G7051_00940; glycine cleavage system P protein (glycine dehydrogenase) subunit 2: G7051_00935; dihydrolipoyl dehydrogenase: lpdA; glycine cleavage system T protein (aminomethyltransferase): gcvT; glycine cleavage system H protein: gcvH (G7051_00945).

Leucine biosynthesis, 2-oxoisovalerate => 2-oxoisocaproate (module M00432, complete in this genome)
1) 3-Methyl-2-oxobutanoic acid + Acetyl-CoA <=> alpha-Isopropylmalate. alpha-Isopropylmalate + CoA <=> Acetyl-CoA + 3-Methyl-2-oxobutanoic acid + H2O (R01213, EC 2.3.3.13). Catalysed by 2-isopropylmalate synthase: G7051_15870.
2) alpha-Isopropylmalate => (2R,3S)-3-Isopropylmalate. alpha-Isopropylmalate <=> 2-Isopropylmaleate + H2O (R03968, EC 4.2.1.33). Catalysed by 3-isopropylmalate/(R)-2-methylmalate dehydratase large subunit: leuC; 3-isopropylmalate/(R)-2-methylmalate dehydratase small subunit: leuD. Then: (2R,3S)-3-Isopropylmalate <=> 2-Isopropylmaleate + H2O (R04001, EC 4.2.1.33). Catalysed by 3-isopropylmalate/(R)-2-methylmalate dehydratase large subunit: leuC; 3-isopropylmalate/(R)-2-methylmalate dehydratase small subunit: leuD.
3) (2R,3S)-3-Isopropylmalate <=> 4-Methyl-2-oxopentanoate. (2R,3S)-3-Isopropylmalate + NAD+ <=> (2S)-2-Isopropyl-3-oxosuccinate + NADH + H+ (R04426, EC 1.1.1.85). Catalysed by 3-isopropylmalate dehydrogenase: leuB. Then: 4-Methyl-2-oxopentanoate + CO2 <=> (2S)-2-Isopropyl-3-oxosuccinate (R01652). Non-enzymatic.

Pyruvate oxidation, pyruvate => acetyl-CoA (module M00307, complete in this genome)
1) Pyruvate + Thiamin diphosphate => 2-(alpha-Hydroxyethyl)thiamine diphosphate. Pyruvate + Thiamin diphosphate <=> 2-(alpha-Hydroxyethyl)thiamine diphosphate + CO2 (R00014, EC 2.2.1.6). Catalysed by acetolactate synthase I/II/III large subunit: ilvB, G7051_14750; acetolactate synthase I/III small subunit: ilvN.
2) 2-(alpha-Hydroxyethyl)thiamine diphosphate + Enzyme N6-(lipoyl)lysine => [Dihydrolipoyllysine-residue acetyltransferase] S-acetyldihydrolipoyllysine + Thiamin diphosphate. Reaction R03270.
3) [Dihydrolipoyllysine-residue acetyltransferase] S-acetyldihydrolipoyllysine => Acetyl-CoA + Enzyme N6-(dihydrolipoyl)lysine. Reaction R02569.
- Alternative to steps 1-3: Pyruvate <=> Acetyl-CoA. Pyruvate + CoA + NAD+ <=> Acetyl-CoA + CO2 + NADH + H+ (R00209, EC 1.2.1.104). Catalysed by dihydrolipoyl dehydrogenase: lpdA. Alternatively: 2 Reduced ferredoxin + Acetyl-CoA + CO2 + 2 H+ <=> 2 Oxidized ferredoxin + Pyruvate + CoA (R01196, EC 1.2.7.1, 1.2.7.11). Catalysed by 2-oxoglutarate/2-oxoacid ferredoxin oxidoreductase subunit alpha: vorB, G7051_16235; 2-oxoglutarate/2-oxoacid ferredoxin oxidoreductase subunit beta: G7051_15015, G7051_16230; pyruvate-ferredoxin/flavodoxin oxidoreductase: nifJ (G7051_10905). Alternatively: Pyruvate + CoA + Oxidized flavodoxin <=> Acetyl-CoA + CO2 + Reduced flavodoxin (R10866, EC 1.2.8.1). Catalysed by pyruvate-ferredoxin/flavodoxin oxidoreductase: nifJ.
4) Enzyme N6-(dihydrolipoyl)lysine <=> Enzyme N6-(lipoyl)lysine. Reaction R07618 (lpdA), as in step 3 of module M00011.

dTDP-L-Rha biosynthesis, Glc-1P => dTDP-L-Rha (module M00793, complete in this genome)
1) D-Glucose 1-phosphate <=> dTDP-glucose. dTTP + D-Glucose 1-phosphate <=> Diphosphate + dTDP-glucose (R02328, EC 2.7.7.24). Catalysed by glucose-1-phosphate thymidylyltransferase: rfbA (G7051_07295), rfbA (G7051_16765).
2) dTDP-glucose <=> dTDP-4-oxo-6-deoxy-D-glucose. dTDP-glucose <=> dTDP-4-oxo-6-deoxy-D-glucose + H2O (R06513, EC 4.2.1.46). Catalysed by dTDP-glucose 4,6-dehydratase: rfbB (G7051_07310), rfbB (G7051_16700).
3) dTDP-4-oxo-6-deoxy-D-glucose <=> dTDP-4-dehydro-beta-L-rhamnose (R06514, EC 5.1.3.13). Catalysed by dTDP-4-dehydrorhamnose 3,5-epimerase: rfbC (G7051_07300), rfbC (G7051_16770).
4) dTDP-4-dehydro-beta-L-rhamnose <=> dTDP-L-rhamnose. dTDP-L-rhamnose + NADP+ <=> dTDP-4-dehydro-beta-L-rhamnose + NADPH + H+ (R02777, EC 1.1.1.133). Catalysed by dTDP-4-dehydrorhamnose reductase: rfbD (G7051_03825), rfbD (G7051_07305).

Lipoic acid biosynthesis, plants and bacteria, octanoyl-ACP => dihydrolipoyl-E2/H (module M00881, complete in this genome)
1) Octanoyl-[acp] <=> [Lipoyl-carrier protein E2]-N6-octanoyl-L-lysine. Octanoyl-[acp] + Lipoyl-carrier protein E2 <=> [Lipoyl-carrier protein E2]-N6-octanoyl-L-lysine + Acyl-carrier protein (R12427, EC 2.3.1.181). Catalysed by lipoyl(octanoyl) transferase: lipB (G7051_16560).
2) [Lipoyl-carrier protein E2]-N6-octanoyl-L-lysine <=> Enzyme N6-(dihydrolipoyl)lysine. [Lipoyl-carrier protein E2]-N6-octanoyl-L-lysine + [Fe-S] cluster scaffold protein carrying a [4Fe-4S]2+ cluster + 2 S-Adenosyl-L-methionine + 2 Reduced [2Fe-2S] ferredoxin + 8 H+ <=> Enzyme N6-(dihydrolipoyl)lysine + [Fe-S] cluster scaffold protein + 2 Hydrogen sulfide + 4 Fe2+ + 2 L-Methionine + 2 5'-Deoxyadenosine + 2 Oxidized [2Fe-2S] ferredoxin (R12423, EC 2.8.1.8). Catalysed by lipoyl synthase: lipA (G7051_16555).
3) From the substrate of step 1: Octanoyl-[acp] <=> [Glycine cleavage system H]-N6-octanoyl-L-lysine. Octanoyl-[acp] + Glycine cleavage system H <=> [Glycine cleavage system H]-N6-octanoyl-L-lysine + Acyl-carrier protein (R12428, EC 2.3.1.181). Catalysed by lipoyl(octanoyl) transferase: lipB.
4) [Glycine cleavage system H]-N6-octanoyl-L-lysine <=> Dihydrolipoylprotein. [Glycine cleavage system H]-N6-octanoyl-L-lysine + [Fe-S] cluster scaffold protein carrying a [4Fe-4S]2+ cluster + 2 S-Adenosyl-L-methionine + 2 Reduced [2Fe-2S] ferredoxin + 8 H+ <=> Dihydrolipoylprotein + [Fe-S] cluster scaffold protein + 2 Hydrogen sulfide + 4 Fe2+ + 2 L-Methionine + 2 5'-Deoxyadenosine + 2 Oxidized [2Fe-2S] ferredoxin (R12424, EC 2.8.1.8). Catalysed by lipoyl synthase: lipA.

UDP-L-FucNAc biosynthesis, UDP-GlcNAc => UDP-L-FucNAc (module M00923, complete in this genome)
1) UDP-N-acetyl-alpha-D-glucosamine <=> UDP-2-acetamido-2,6-dideoxy-beta-L-arabino-hexos-4-ulose. UDP-N-acetyl-alpha-D-glucosamine <=> UDP-2-acetamido-2,6-dideoxy-beta-L-arabino-hexos-4-ulose + H2O (R09697, EC 4.2.1.115). Catalysed by UDP-N-acetylglucosamine 4,6-dehydratase: G7051_07320.
2) UDP-2-acetamido-2,6-dideoxy-beta-L-arabino-hexos-4-ulose <=> UDP-2-acetamido-2,6-dideoxy-beta-L-lyxo-4-hexulose (R12553, EC 1.1.1.367). Catalysed by UDP-2-acetamido-2,6-beta-L-arabino-hexul-4-ose reductase: G7051_07330.
3) UDP-2-acetamido-2,6-dideoxy-beta-L-lyxo-4-hexulose <=> UDP-2-acetamido-2,6-dideoxy-beta-L-talose. UDP-2-acetamido-2,6-dideoxy-beta-L-lyxo-4-hexulose + NADPH + H+ <=> UDP-2-acetamido-2,6-dideoxy-beta-L-talose + NADP+ (R12552, EC 1.1.1.367). Catalysed by UDP-2-acetamido-2,6-beta-L-arabino-hexul-4-ose reductase: G7051_07330.
4) UDP-2-acetamido-2,6-dideoxy-beta-L-talose <=> UDP-N-acetyl-beta-L-fucosamine (R10676, EC 5.1.3.28). Catalysed by UDP-N-acetyl-L-fucosamine synthase: wecB (G7051_07335).

Thiamine salvage pathway, HMP/HET => TMP (module M00899, complete in this genome)
1) 5-(2-Hydroxyethyl)-4-methylthiazole <=> 4-Methyl-5-(2-phosphooxyethyl)thiazole. ATP + 5-(2-Hydroxyethyl)-4-methylthiazole <=> ADP + 4-Methyl-5-(2-phosphooxyethyl)thiazole (R04448, EC 2.7.1.50). Catalysed by hydroxyethylthiazole kinase: thiM (G7051_04865).
2) New starting compound: 4-Amino-5-hydroxymethyl-2-methylpyrimidine <=> 4-Amino-2-methyl-5-(phosphooxymethyl)pyrimidine. ATP + 4-Amino-5-hydroxymethyl-2-methylpyrimidine <=> ADP + 4-Amino-2-methyl-5-(phosphooxymethyl)pyrimidine (R03471, EC 2.7.1.49). Catalysed by hydroxymethylpyrimidine/phosphomethylpyrimidine kinase: thiD (G7051_04850).
3) 4-Amino-2-methyl-5-(phosphooxymethyl)pyrimidine <=> 4-Amino-5-hydroxymethyl-2-methylpyrimidine diphosphate. ATP + 4-Amino-2-methyl-5-(phosphooxymethyl)pyrimidine <=> ADP + 4-Amino-5-hydroxymethyl-2-methylpyrimidine diphosphate (R04509, EC 2.7.4.7). Catalysed by hydroxymethylpyrimidine/phosphomethylpyrimidine kinase: thiD.
4) 4-Amino-5-hydroxymethyl-2-methylpyrimidine diphosphate + 4-Methyl-5-(2-phosphooxyethyl)thiazole <=> Thiamin monophosphate. 4-Amino-5-hydroxymethyl-2-methylpyrimidine diphosphate + 4-Methyl-5-(2-phosphooxyethyl)thiazole <=> Diphosphate + Thiamin monophosphate (R03223, EC 2.5.1.3). Catalysed by thiamine-phosphate pyrophosphorylase: thiE (G7051_04860).

UDP-GalNAcA biosynthesis, UDP-GlcNAc => UDP-GalNAcA (module M01036, complete in this genome)
1) UDP-N-acetyl-alpha-D-glucosamine <=> UDP-N-acetyl-2-amino-2-deoxy-D-glucuronate. UDP-N-acetyl-alpha-D-glucosamine + 2 NAD+ + H2O <=> UDP-N-acetyl-2-amino-2-deoxy-D-glucuronate + 2 NADH + 2 H+ (R00421, EC 1.1.1.136). Catalysed by UDP-N-acetyl-D-glucosamine/UDP-N-acetyl-D-galactosamine dehydrogenase: G7051_07350.
2) UDP-N-acetyl-2-amino-2-deoxy-D-glucuronate <=> UDP-N-acetyl-D-galactosaminuronic acid (R08706, EC 5.1.3.45). Catalysed by UDP-N-acetylglucosamine/UDP-N-acetyl-alpha-D-glucosaminouronate 4-epimerase: G7051_07345.
3) From the substrate of step 1: UDP-N-acetyl-alpha-D-glucosamine <=> UDP-N-acetyl-D-galactosamine (R00418, EC 5.1.3.7). Catalysed by UDP-N-acetylglucosamine/UDP-N-acetyl-alpha-D-glucosaminouronate 4-epimerase: G7051_07345.
4) UDP-N-acetyl-D-galactosamine <=> UDP-N-acetyl-D-galactosaminuronic acid. UDP-N-acetyl-D-galactosamine + 2 NAD+ + H2O <=> UDP-N-acetyl-D-galactosaminuronic acid + 2 NADH + 2 H+ (R06894, EC 1.1.1.-). Catalysed by UDP-N-acetyl-D-glucosamine/UDP-N-acetyl-D-galactosamine dehydrogenase: G7051_07350.

Serine biosynthesis, glycerate-3P => serine (module M00020, complete in this genome)
1) 3-Phospho-D-glycerate <=> 3-Phosphonooxypyruvate. 3-Phospho-D-glycerate + NAD+ <=> 3-Phosphonooxypyruvate + NADH + H+ (R01513, EC 1.1.1.95). Catalysed by D-3-phosphoglycerate dehydrogenase / 2-oxoglutarate reductase: G7051_03545.
2) 3-Phosphonooxypyruvate <=> O-Phospho-L-serine. O-Phospho-L-serine + 2-Oxoglutarate <=> 3-Phosphonooxypyruvate + L-Glutamate (R04173, EC 2.6.1.52). Catalysed by phosphoserine aminotransferase: serC (G7051_03550).
3) O-Phospho-L-serine <=> L-Serine. O-Phospho-L-serine + H2O <=> L-Serine + Orthophosphate (R00582, EC 3.1.3.3). Catalysed by phosphoserine phosphatase: serB (G7051_18110).

C10-C20 isoprenoid biosynthesis, bacteria (module M00364, complete in this genome)
1) Dimethylallyl diphosphate + Isopentenyl diphosphate <=> Geranyl diphosphate. Dimethylallyl diphosphate + Isopentenyl diphosphate <=> Diphosphate + Geranyl diphosphate (R01658, EC 2.5.1.1). Catalysed by geranylgeranyl diphosphate synthase, type II: G7051_10880.
2) Geranyl diphosphate + Isopentenyl diphosphate <=> trans,trans-Farnesyl diphosphate. Geranyl diphosphate + Isopentenyl diphosphate <=> Diphosphate + trans,trans-Farnesyl diphosphate (R02003, EC 2.5.1.10). Catalysed by geranylgeranyl diphosphate synthase, type II: G7051_10880.
3) trans,trans-Farnesyl diphosphate + Isopentenyl diphosphate <=> Geranylgeranyl diphosphate. trans,trans-Farnesyl diphosphate + Isopentenyl diphosphate <=> Diphosphate + Geranylgeranyl diphosphate (R02061, EC 2.5.1.29). Catalysed by geranylgeranyl diphosphate synthase, type II: G7051_10880.

Proline biosynthesis, glutamate => proline (module M00015, complete in this genome)
1) L-Glutamate <=> L-Glutamyl 5-phosphate. ATP + L-Glutamate <=> ADP + L-Glutamyl 5-phosphate (R00239, EC 2.7.2.11). Catalysed by glutamate 5-kinase: proB (G7051_16890).
2) L-Glutamyl 5-phosphate <=> L-Glutamate 5-semialdehyde. L-Glutamate 5-semialdehyde + Orthophosphate + NADP+ <=> L-Glutamyl 5-phosphate + NADPH + H+ (R03313, EC 1.2.1.41). Catalysed by glutamate-5-semialdehyde dehydrogenase: G7051_16895.
3) L-Glutamate 5-semialdehyde <=> (S)-1-Pyrroline-5-carboxylate. L-Glutamate 5-semialdehyde <=> (S)-1-Pyrroline-5-carboxylate + H2O (R03314). Non-enzymatic.
4) (S)-1-Pyrroline-5-carboxylate <=> L-Proline. L-Proline + NADP+ <=> (S)-1-Pyrroline-5-carboxylate + NADPH + H+ (R01251, EC 1.5.1.2). Catalysed by pyrroline-5-carboxylate reductase: proC (G7051_15825).

Phosphatidylethanolamine (PE) biosynthesis, PA => PS => PE (module M00093, complete in this genome)
1) Phosphatidate <=> CDP-diacylglycerol. CTP + Phosphatidate <=> Diphosphate + CDP-diacylglycerol (R01799, EC 2.7.7.41). Catalysed by phosphatidate cytidylyltransferase: G7051_04595.
2) CDP-diacylglycerol <=> Phosphatidylserine. CDP-diacylglycerol + L-Serine <=> CMP + Phosphatidylserine (R01800, EC 2.7.8.8). Catalysed by CDP-diacylglycerol---serine O-phosphatidyltransferase: G7051_09920.
3) Phosphatidylserine <=> Phosphatidylethanolamine. Phosphatidylserine <=> Phosphatidylethanolamine + CO2 (R02055, EC 4.1.1.65). Catalysed by phosphatidylserine decarboxylase: G7051_09925.

GDP-Man biosynthesis, Man => GDP-Man (module M01015, complete in this genome)
1) D-Mannose <=> D-Mannose 6-phosphate. ATP + D-Mannose <=> ADP + D-Mannose 6-phosphate (R01326, EC 2.7.1.1). Catalysed by hexokinase: G7051_04905.
2) D-Mannose 6-phosphate <=> D-Mannose 1-phosphate (R01818, EC 5.4.2.8). Catalysed by phosphomannomutase: glmM (G7051_05055).
3) D-Mannose 1-phosphate <=> GDP-mannose. GTP + D-Mannose 1-phosphate <=> Diphosphate + GDP-mannose (R00885, EC 2.7.7.13). Catalysed by mannose-1-phosphate guanylyltransferase: G7051_05945.

Cysteine biosynthesis, serine => cysteine (module M00021, complete in this genome)
1) L-Serine <=> O-Acetyl-L-serine. L-Serine + Acetyl-CoA <=> O-Acetyl-L-serine + CoA (R00586, EC 2.3.1.30). Catalysed by serine O-acetyltransferase: G7051_00255, G7051_16910.
2) O-Acetyl-L-serine + Hydrogen sulfide <=> L-Cysteine. O-Acetyl-L-serine + Hydrogen sulfide <=> L-Cysteine + Acetate (R00897, EC 2.5.1.47). Catalysed by cysteine synthase: cysK (G7051_08500).

Phosphate acetyltransferase-acetate kinase pathway, acetyl-CoA => acetate (module M00579, complete in this genome)
1) Acetyl-CoA <=> Acetyl phosphate. Acetyl-CoA + Orthophosphate <=> CoA + Acetyl phosphate (R00230, EC 2.3.1.8). Catalysed by phosphate acetyltransferase: pta (G7051_06860).
2) Acetyl phosphate <=> Acetate. ATP + Acetate <=> ADP + Acetyl phosphate (R00315, EC 2.7.2.1). Catalysed by acetate kinase: G7051_06850.

Proline degradation, proline => glutamate (module M00970, complete in this genome)
1) L-Proline <=> (S)-1-Pyrroline-5-carboxylate. L-Proline + Quinone <=> (S)-1-Pyrroline-5-carboxylate + Hydroquinone (R01253, EC 1.5.5.2). Catalysed by RHH-type transcriptional regulator, proline utilization regulon repressor / proline dehydrogenase / delta 1-pyrroline-5-carboxylate dehydrogenase: G7051_15110.
2) (S)-1-Pyrroline-5-carboxylate <=> L-Glutamate 5-semialdehyde. L-Glutamate 5-semialdehyde <=> (S)-1-Pyrroline-5-carboxylate + H2O (R03314). Non-enzymatic.
